Model Exported from COBRA Toolbox (emilpaulitz/PCM): MetaCyc:gluconeogenesis I
Organism: an organism or community that the file does not name
29 reactions and 14 genes.

1. ATP:pyruvate,water phosphotransferase (R00199), EC 2.7.9.2
   H2O, water + Adenosine 5-triphosphate + Pyruvate + 0.446751 prot_standard -> Adenosine 5-monophosphate + Orthophosphate + Phosphoenolpyruvate + 2 H+, proton  (chloroplast)
   Note: Evidence and GPR from Uniprot or BRENDA

2. 2-phospho-D-glycerate hydro-lyase (phosphoenolpyruvate-forming) (reversible) (R00658_REV), EC 4.2.1.11
   H2O, water + Phosphoenolpyruvate + 0.349795 prot_G00048 -> 2-Phosphoglycerate  (chloroplast)
   Genes: ATTaz_0_1G65350

3. 2-phospho-D-glycerate hydro-lyase (phosphoenolpyruvate-forming) (R00658), EC 4.2.1.11
   2-Phosphoglycerate + 0.0518152 prot_G00048 -> H2O, water + Phosphoenolpyruvate  (chloroplast)
   Genes: ATTaz_0_1G65350

4. D-Fructose-1,6-bisphosphate 1-phosphohydrolase (R00762), EC 3.1.3.11
   H2O, water + Fructose 1,6-bisphosphate + 4.18011 prot_G00846 -> Orthophosphate + 2 H+, proton + D-Fructose 6-phosphate  (chloroplast)
   Genes: ATTaz_0_3G49580

5. (S)-malate:NAD+ oxidoreductase (reversible) (R00342_REV), EC 1.1.1.37
   Nicotinamide adenine dinucleotide - reduced + Oxaloacetate + H+, proton + 0.00214443 prot_G00675 -> Malate + Nicotinamide adenine dinucleotide  (chloroplast)
   Genes: ATTaz_0_3G43220

6. (S)-malate:NAD+ oxidoreductase (decarboxylating) (R00214), EC 1.1.1.38, 1.1.1.39
   Malate + Nicotinamide adenine dinucleotide + 0.446751 prot_standard -> Nicotinamide adenine dinucleotide - reduced + Pyruvate + CO2, carbon dioxide  (chloroplast)
   Note: Imported from aragem model, gpr from Uniprot

7. (S)-malate:NAD+ oxidoreductase (R00342), EC 1.1.1.37
   Malate + Nicotinamide adenine dinucleotide + 0.00206462 prot_G00675 -> Nicotinamide adenine dinucleotide - reduced + Oxaloacetate + H+, proton  (chloroplast)
   Genes: ATTaz_0_3G43220

8. D-glyceraldehyde-3-phosphate:NAD+ oxidoreductase (phosphorylating) (reversible) (R01061_REV_EXP_1), EC 1.2.1.12, 1.2.1.59
   Nicotinamide adenine dinucleotide - reduced + H+, proton + 3-Phospho-D-glyceroyl phosphate + 0.140667 prot_G00033 -> Orthophosphate + Glyceraldehyde 3-phosphate + Nicotinamide adenine dinucleotide  (chloroplast)
   Genes: ATTaz_0_1G24780

9. D-glyceraldehyde-3-phosphate aldose-ketose-isomerase (R01015), EC 5.3.1.1
   Glyceraldehyde 3-phosphate + 0.00227774 prot_G00487 -> glycerone phosphate  (chloroplast)
   Genes: ATTaz_0_2G21080

10. D-glyceraldehyde-3-phosphate aldose-ketose-isomerase (reversible) (R01015_REV), EC 5.3.1.1
   glycerone phosphate + 0.00711163 prot_G00487 -> Glyceraldehyde 3-phosphate  (chloroplast)
   Genes: ATTaz_0_2G21080

11. D-glyceraldehyde-3-phosphate:NAD+ oxidoreductase (phosphorylating) (R01061_EXP_1), EC 1.2.1.12, 1.2.1.59
   Orthophosphate + Glyceraldehyde 3-phosphate + Nicotinamide adenine dinucleotide + 0.0862292 prot_G00033 -> Nicotinamide adenine dinucleotide - reduced + H+, proton + 3-Phospho-D-glyceroyl phosphate  (chloroplast)
   Genes: ATTaz_0_1G24780

12. D-glyceraldehyde-3-phosphate:NAD+ oxidoreductase (phosphorylating) (reversible) (R01061_REV_EXP_2), EC 1.2.1.12, 1.2.1.59
   Nicotinamide adenine dinucleotide - reduced + H+, proton + 3-Phospho-D-glyceroyl phosphate + 0.140475 prot_G00255 -> Orthophosphate + Glyceraldehyde 3-phosphate + Nicotinamide adenine dinucleotide  (chloroplast)
   Genes: ATTaz_0_1G70600

13. D-glyceraldehyde-3-phosphate:NAD+ oxidoreductase (phosphorylating) (R01061_EXP_2), EC 1.2.1.12, 1.2.1.59
   Orthophosphate + Glyceraldehyde 3-phosphate + Nicotinamide adenine dinucleotide + 0.0861111 prot_G00255 -> Nicotinamide adenine dinucleotide - reduced + H+, proton + 3-Phospho-D-glyceroyl phosphate  (chloroplast)
   Genes: ATTaz_0_1G70600

14. D-fructose-1,6-bisphosphate D-glyceraldehyde-3-phosphate-lyase (glycerone-phosphate-forming) (reversible) (R01068_REV_EXP_1), EC 4.1.2.13
   4 H+, proton + glycerone phosphate + Glyceraldehyde 3-phosphate + 1.22417 prot_G00495 -> Fructose 1,6-bisphosphate  (chloroplast)
   Genes: ATTaz_0_2G10170

15. D-fructose-1,6-bisphosphate D-glyceraldehyde-3-phosphate-lyase (glycerone-phosphate-forming) (R01068_EXP_1), EC 4.1.2.13
   Fructose 1,6-bisphosphate + 0.151835 prot_G00495 -> 4 H+, proton + glycerone phosphate + Glyceraldehyde 3-phosphate  (chloroplast)
   Genes: ATTaz_0_2G10170

16. D-fructose-1,6-bisphosphate D-glyceraldehyde-3-phosphate-lyase (glycerone-phosphate-forming) (reversible) (R01068_REV_EXP_2), EC 4.1.2.13
   4 H+, proton + glycerone phosphate + Glyceraldehyde 3-phosphate + 1.24118 prot_G00479 -> Fructose 1,6-bisphosphate  (chloroplast)
   Genes: ATTaz_0_2G21240

17. D-fructose-1,6-bisphosphate D-glyceraldehyde-3-phosphate-lyase (glycerone-phosphate-forming) (R01068_EXP_2), EC 4.1.2.13
   Fructose 1,6-bisphosphate + 0.153945 prot_G00479 -> 4 H+, proton + glycerone phosphate + Glyceraldehyde 3-phosphate  (chloroplast)
   Genes: ATTaz_0_2G21240

18. D-fructose-1,6-bisphosphate D-glyceraldehyde-3-phosphate-lyase (glycerone-phosphate-forming) (reversible) (R01068_REV_EXP_3), EC 4.1.2.13
   4 H+, proton + glycerone phosphate + Glyceraldehyde 3-phosphate + 1.24274 prot_G01180 -> Fructose 1,6-bisphosphate  (chloroplast)
   Genes: ATTaz_0_4G45970

19. D-fructose-1,6-bisphosphate D-glyceraldehyde-3-phosphate-lyase (glycerone-phosphate-forming) (R01068_EXP_3), EC 4.1.2.13
   Fructose 1,6-bisphosphate + 0.154139 prot_G01180 -> 4 H+, proton + glycerone phosphate + Glyceraldehyde 3-phosphate  (chloroplast)
   Genes: ATTaz_0_4G45970

20. ATP:3-phospho-D-glycerate 1-phosphotransferase (reversible) (R01512_REV_EXP_1), EC 2.7.2.3
   Adenosine 5-diphosphate + 3-Phospho-D-glyceroyl phosphate + 0.00425972 prot_G00316 -> Adenosine 5-triphosphate + 3-Phosphoglycerate  (chloroplast)
   Genes: ATTaz_0_1G50050

21. ATP:3-phospho-D-glycerate 1-phosphotransferase (R01512_EXP_1), EC 2.7.2.3
   Adenosine 5-triphosphate + 3-Phosphoglycerate + 0.132418 prot_G00316 -> Adenosine 5-diphosphate + 3-Phospho-D-glyceroyl phosphate  (chloroplast)
   Genes: ATTaz_0_1G50050

22. ATP:3-phospho-D-glycerate 1-phosphotransferase (reversible) (R01512_REV_EXP_2), EC 2.7.2.3
   Adenosine 5-diphosphate + 3-Phospho-D-glyceroyl phosphate + 0.00436922 prot_G00883 -> Adenosine 5-triphosphate + 3-Phosphoglycerate  (chloroplast)
   Genes: ATTaz_0_3G21760

23. ATP:3-phospho-D-glycerate 1-phosphotransferase (R01512_EXP_2), EC 2.7.2.3
   Adenosine 5-triphosphate + 3-Phosphoglycerate + 0.135823 prot_G00883 -> Adenosine 5-diphosphate + 3-Phospho-D-glyceroyl phosphate  (chloroplast)
   Genes: ATTaz_0_3G21760

24. D-phosphoglycerate 2,3-phosphomutase (reversible) (R01518_REV_EXP_1), EC 5.4.2.11, 5.4.2.12
   3-Phosphoglycerate + 0.0163716 prot_G00267 -> 2-Phosphoglycerate  (chloroplast)
   Genes: ATTaz_0_1G30250

25. D-phosphoglycerate 2,3-phosphomutase (R01518_EXP_1), EC 5.4.2.11, 5.4.2.12
   2-Phosphoglycerate + 0.00271155 prot_G00267 -> 3-Phosphoglycerate  (chloroplast)
   Genes: ATTaz_0_1G30250

26. D-phosphoglycerate 2,3-phosphomutase (reversible) (R01518_REV_EXP_2), EC 5.4.2.11, 5.4.2.12
   3-Phosphoglycerate + 0.016358 prot_G00078 -> 2-Phosphoglycerate  (chloroplast)
   Genes: ATTaz_0_1G69180

27. D-phosphoglycerate 2,3-phosphomutase (R01518_EXP_2), EC 5.4.2.11, 5.4.2.12
   2-Phosphoglycerate + 0.00270929 prot_G00078 -> 3-Phosphoglycerate  (chloroplast)
   Genes: ATTaz_0_1G69180

28. alpha-D-Glucose 6-phosphate ketol-isomerase (reversible) (R02740_REV), EC 5.3.1.9
   D-Fructose 6-phosphate + 0.0239154 prot_G01090 -> alpha-D-Glucose 6-phosphate  (chloroplast)
   Genes: ATTaz_0_4G31700

29. alpha-D-Glucose 6-phosphate ketol-isomerase (R02740), EC 5.3.1.9
   alpha-D-Glucose 6-phosphate + 0.00466817 prot_G01090 -> D-Fructose 6-phosphate  (chloroplast)
   Genes: ATTaz_0_4G31700

Genes: ATTaz_0_3G43220, ATTaz_0_1G65350, ATTaz_0_3G49580, ATTaz_0_2G21080, ATTaz_0_1G24780, ATTaz_0_1G70600, ATTaz_0_2G10170, ATTaz_0_2G21240, ATTaz_0_4G45970, ATTaz_0_1G50050, ATTaz_0_3G21760, ATTaz_0_1G30250, ATTaz_0_1G69180, ATTaz_0_4G31700